AA2 (Toepfer-Lab/C7-maize-syncom): Transport, Outer Membrane Porin
Organism: an organism or community that the file does not name
121 reactions and 3 genes.
The model file names no subsystems; reactions are grouped by the subsystem or pathway that their identifiers have in BiGG, VMH, KEGG or MetaCyc, so a group may be only a fragment of its pathway.

1. LalaDgluMdap (tripeptide) transport via diffusion (extracellular to periplasm)
   L-alanine-D-glutamate-meso-2,6-diaminoheptanedioate [extracellular space] ⇌ L-alanine-D-glutamate-meso-2,6-diaminoheptanedioate [periplasm]

2. LalaDgluMdapDala (pentapeptide) transport via diffusion (extracellular to periplasm)
   L-alanine-D-glutamate-meso-2,6-diaminoheptanedioate-D-alanine [extracellular space] ⇌ L-alanine-D-glutamate-meso-2,6-diaminoheptanedioate-D-alanine [periplasm]

3. 4 hydroxyphenylacetate transport via diffusion extracellular to periplasm
   4 Hydroxyphenylacetic acid C8H8O3 [extracellular space] ⇌ 4 Hydroxyphenylacetic acid C8H8O3 [periplasm]

4. 4-aminobutyrate transport via diffusion (extracellular to periplasm)
   4-Aminobutanoate [extracellular space] ⇌ 4-Aminobutanoate [periplasm]

5. N-Acetyl-D-glucosamine transport via diffusion (extracellular to periplasm)
   N-Acetyl-D-glucosamine [extracellular space] ⇌ N-Acetyl-D-glucosamine [periplasm]

6. Cisaconitat transport via diffusion extracellular to periplasm
   Cis-Aconitate [extracellular space] ⇌ Cis-Aconitate [periplasm]

7. Acetate transport via diffusion (extracellular to periplasm)
   Acetate [extracellular space] ⇌ Acetate [periplasm]
   Genes: WP_007875295.1

8. Adenine transport via diffusion (extracellular to periplasm)
   Adenine [extracellular space] ⇌ Adenine [periplasm]

9. Agmatine transport via diffusion (extracellular to periplasm)
   Agmatine [extracellular space] ⇌ Agmatine [periplasm]

10. Alpha-ketoglutarate transport via diffusion (extracellular to periplasm)
   2-Oxoglutarate [extracellular space] ⇌ 2-Oxoglutarate [periplasm]

11. L-arginine transport via diffusion (extracellular to periplasm)
   L-Arginine [extracellular space] ⇌ L-Arginine [periplasm]

12. L-asparagine transport via diffusion (extracellular to periplasm)
   L-Asparagine [extracellular space] ⇌ L-Asparagine [periplasm]

13. Arsenite transport via diffusion (extracellular to periplasm)
   Arsenite [extracellular space] ⇌ Arsenite [periplasm]

14. Beta-alanine transport via diffusion (extracellular to periplasm)
   Beta-Alanine [extracellular space] ⇌ Beta-Alanine [periplasm]

15. Butanesulfonate transport via diffusion (extracellular to periplasm)
   Butanesulfonate [extracellular space] ⇌ Butanesulfonate [periplasm]
   Genes: WP_007875295.1

16. Butyrate transport via diffusion (extracellular to periplasm)
   Butyrate (n-C4:0) [extracellular space] ⇌ Butyrate (n-C4:0) [periplasm]
   Genes: WP_007875295.1

17. Calcium (Ca+2) transport via diffusion (extracellular to periplasm), EC 3.6.3.8
   Calcium [extracellular space] ⇌ Calcium [periplasm]
   Genes: WP_007875295.1

18. Cadmium (Cd+2) transport via diffusion (extracellular to periplasm)
   Cadmium [extracellular space] ⇌ Cadmium [periplasm]
   Genes: WP_007875295.1

19. Chitobiose transport via diffusion (extracellular to periplasm)
   N,N'-diacetylchitobiose [extracellular space] ⇌ N,N'-diacetylchitobiose [periplasm]

20. Citrate transport via diffusion (extracellular to periplasm)
   Citrate [extracellular space] ⇌ Citrate [periplasm]

21. Cellobiose transport transport via diffusion extracellular to periplasm
   Cellobiose [extracellular space] ⇌ Cellobiose [periplasm]

22. Chloride (Cl-1) transport via diffusion (extracellular to periplasm)
   Chloride [extracellular space] ⇌ Chloride [periplasm]
   Genes: WP_007875295.1

23. Chloramphenicol transport via diffusion (extracellular to periplasm)
   Chloramphenicol [extracellular space] ⇌ Chloramphenicol [periplasm]

24. CO2 transport via diffusion (extracellular to periplasm)
   CO2 [extracellular space] ⇌ CO2 [periplasm]
   Genes: WP_007875295.1 (can also be spontaneous)

25. Cobalt (Co+2) transport via diffusion (extracellular to periplasm)
   Co2+ [extracellular space] ⇌ Co2+ [periplasm]
   Genes: WP_007875295.1

26. L-carnitine transport via diffusion (extracellular to periplasm)
   L-Carnitine [extracellular space] ⇌ L-Carnitine [periplasm]

27. Copper (Cu+2) transport via diffusion (extracellular to periplasm)
   Copper [extracellular space] ⇌ Copper [periplasm]
   Genes: WP_007875295.1

28. Copper (Cu+1) transport via diffusion (extracellular to periplasm)
   Cu+ [extracellular space] ⇌ Cu+ [periplasm]
   Genes: WP_007875295.1

29. Cyanide transport via diffusion (extracellular to periplasm)
   Hydrogen cyanide [extracellular space] ⇌ Hydrogen cyanide [periplasm]

30. Cyanate transport via diffusion (extracellular to periplasm)
   Cyanate [extracellular space] ⇌ Cyanate [periplasm]

31. Decanoate transport via diffusion (extracellular to periplasm)
   Decanoate (n-C10:0) [extracellular space] ⇌ Decanoate (n-C10:0) [periplasm]

32. Doxorubicin transport via diffusion (extracellular to periplasm)
   Doxorubicin [extracellular space] ⇌ Doxorubicin [periplasm]

33. D-serine transport via diffusion (extracellular to periplasm)
   D-Serine [extracellular space] ⇌ D-Serine [periplasm]

34. Ethanesulfonate transport via diffusion (extracellular to periplasm)
   Ethanesulfonate [extracellular space] ⇌ Ethanesulfonate [periplasm]
   Genes: WP_007875295.1

35. Ethanol transport via diffusion (extracellular to periplasm)
   Ethanol [extracellular space] ⇌ Ethanol [periplasm]
   Genes: WP_007875295.1

36. Iron (II) transport via diffusion (extracellular to periplasm)
   Fe2+ [extracellular space] ⇌ Fe2+ [periplasm]
   Genes: WP_007875295.1 or WP_007876941.1

37. Iron (III) transport via diffusion (extracellular to periplasm)
   Iron (Fe3+) [extracellular space] ⇌ Iron (Fe3+) [periplasm]
   Genes: WP_007875295.1

38. Formate transport via diffusion (extracellular to periplasm)
   Formate [extracellular space] ⇌ Formate [periplasm]
   Genes: WP_007875295.1

39. D-fructose transport via diffusion (extracellular to periplasm)
   D-Fructose [extracellular space] ⇌ D-Fructose [periplasm]

40. Fumarate transport via diffusion (extracellular to periplasm)
   Fumarate [extracellular space] ⇌ Fumarate [periplasm]

41. Fusidic acid transport via diffusion (extracellular to periplasm)
   Fusidic acid [extracellular space] ⇌ Fusidic acid [periplasm]

42. Glycero-3-phosphocholine transport via diffusion (extracellular to periplasm)
   Sn-Glycero-3-phosphocholine [extracellular space] ⇌ Sn-Glycero-3-phosphocholine [periplasm]

43. Glycero-3-phosphoethanolamine transport via diffusion (extracellular to periplasm)
   Sn-Glycero-3-phosphoethanolamine [extracellular space] ⇌ Sn-Glycero-3-phosphoethanolamine [periplasm]

44. Glycero-3-phospho-1-inositol transport via diffusion (extracellular to periplasm)
   Sn-Glycero-3-phospho-1-inositol [extracellular space] ⇌ Sn-Glycero-3-phospho-1-inositol [periplasm]

45. Glycerophosphserine transport via diffusion (extracellular to periplasm)
   Glycerophosphoserine [extracellular space] ⇌ Glycerophosphoserine [periplasm]

46. D-galacturonate transport via diffusion (extracellular to periplasm)
   D-Galacturonate [extracellular space] ⇌ D-Galacturonate [periplasm]
   Genes: WP_007875295.1

47. D-gluconate transport via diffusion (extracellular to periplasm)
   D-Gluconate [extracellular space] ⇌ D-Gluconate [periplasm]

48. D-glucuronat transport via diffusion (extracellular to periplasm)
   D-Glucuronate [extracellular space] ⇌ D-Glucuronate [periplasm]
   Genes: WP_007875295.1

49. L-glutamine transport via diffusion (extracellular to periplasm)
   L-Glutamine [extracellular space] ⇌ L-Glutamine [periplasm]

50. Glycine betaine transport via diffusion (extracellular to periplasm)
   Glycine betaine [extracellular space] ⇌ Glycine betaine [periplasm]

51. Glycerol-2-phosphate transport via diffusion (extracellular to periplasm)
   Glycerol 2-phosphate [extracellular space] ⇌ Glycerol 2-phosphate [periplasm]

52. Glycerol transport via diffusion (extracellular to periplasm)
   Glycerol [extracellular space] ⇌ Glycerol [periplasm]
   Genes: WP_007875295.1

53. Guanosine transport via diffusion (extracellular to periplasm)
   Guanosine [extracellular space] ⇌ Guanosine [periplasm]

54. Hydrogen peroxide transport via diffusion (external)
   Hydrogen peroxide [extracellular space] ⇌ Hydrogen peroxide [periplasm]
   Genes: none (spontaneous)

55. H2O transport via diffusion (extracellular to periplasm)
   H2O [extracellular space] ⇌ H2O [periplasm]
   Genes: WP_007875295.1 or WP_007876613.1 (can also be spontaneous)

56. Hydrogen transport via diffusion (extracellular to periplasm)
   Hydrogen [extracellular space] ⇌ Hydrogen [periplasm]
   Genes: WP_007875295.1

57. L-histidine transport via diffusion (extracellular to periplasm)
   L-Histidine [extracellular space] ⇌ L-Histidine [periplasm]

58. L-homoserine transport via diffusion (extracellular to periplasm)
   L-Homoserine [extracellular space] ⇌ L-Homoserine [periplasm]

59. Hexanoate transport via diffusion (extracellular to periplasm)
   Hexanoate (n-C6:0) [extracellular space] ⇌ Hexanoate (n-C6:0) [periplasm]

60. Hypoxanthine transport via diffusion (extracellular to periplasm)
   Hypoxanthine [extracellular space] ⇌ Hypoxanthine [periplasm]
   Genes: WP_007875295.1

61. Proton transport via diffusion (extracellular to periplasm)
   H+ [extracellular space] ⇌ H+ [periplasm]
   Genes: WP_007875295.1

62. Citrate transport via diffusion extracellular to periplasm
   Isocitrate [extracellular space] ⇌ Isocitrate [periplasm]

63. L-isoleucine transport via diffusion (extracellular to periplasm)
   L-Isoleucine [extracellular space] ⇌ L-Isoleucine [periplasm]
   Genes: WP_007875295.1

64. Indole transport via diffusion (extracellular to periplasm)
   Indole [extracellular space] ⇌ Indole [periplasm]

65. Isethionate transport via diffusion (extracellular to periplasm)
   Isethionic acid [extracellular space] ⇌ Isethionic acid [periplasm]
   Genes: WP_007875295.1

66. Potassium transport via diffusion (extracellular to periplasm)
   Potassium [extracellular space] ⇌ Potassium [periplasm]
   Genes: WP_007875295.1

67. L-alanyl-L-glutamate transport via diffusion (extracellular to periplasm)
   L-alanine-L-glutamate [extracellular space] ⇌ L-alanine-L-glutamate [periplasm]

68. L-leucine transport via diffusion (extracellular to periplasm)
   L-Leucine [extracellular space] ⇌ L-Leucine [periplasm]
   Genes: WP_007875295.1

69. L-lysine transport via diffusion (extracellular to periplasm)
   L-Lysine [extracellular space] ⇌ L-Lysine [periplasm]
   Genes: WP_007875295.1

70. D-Malate transport via diffusion (extracellular to periplasm)
   D-Malate [extracellular space] ⇌ D-Malate [periplasm]

71. Malate transport via diffusion (extracellular to periplasm)
   L-Malate [extracellular space] ⇌ L-Malate [periplasm]

72. D-mannose transport via diffusion (extracellular to periplasm)
   D-Mannose [extracellular space] ⇌ D-Mannose [periplasm]

73. Melibiose transport via diffusion (extracellular to periplasm)
   Melibiose [extracellular space] ⇌ Melibiose [periplasm]

74. Methanol transport via diffusion (extracellular to periplasm)
   Methanol [extracellular space] ⇌ Methanol [periplasm]
   Genes: WP_007875295.1 (can also be spontaneous)

75. Magnesium (Mg+2) transport via diffusion (extracellular to periplasm)
   Magnesium [extracellular space] ⇌ Magnesium [periplasm]
   Genes: WP_007875295.1

76. Manganese (Mn+2) transport via diffusion (extracellular to periplasm)
   Manganese [extracellular space] ⇌ Manganese [periplasm]
   Genes: WP_007875295.1

77. Molybdate transport via diffusion (extracellular to periplasm)
   Molybdate [extracellular space] ⇌ Molybdate [periplasm]
   Genes: WP_007875295.1

78. Methanesulfonate transport via diffusion (extracellular to periplasm)
   Methanesulfonate [extracellular space] ⇌ Methanesulfonate [periplasm]
   Genes: WP_007875295.1

79. Nitrious oxide transport via diffusion (extracellular to periplasm)
   Nitrous oxide [extracellular space] ⇌ Nitrous oxide [periplasm]

80. Sodium transport via diffusion (extracellular to periplasm)
   Sodium [extracellular space] ⇌ Sodium [periplasm]
   Genes: WP_007875295.1

81. Ammonia transport via diffusion (extracellular to periplasm)
   Ammonium [extracellular space] ⇌ Ammonium [periplasm]
   Genes: WP_007875295.1 (can also be spontaneous)

82. Nickel transport via diffusion (extracellular to periplasm)
   Nickel [extracellular space] ⇌ Nickel [periplasm]
   Genes: WP_007875295.1

83. Nitrite transport via diffusion (extracellular to periplasm)
   Nitrite [extracellular space] ⇌ Nitrite [periplasm]
   Genes: WP_007875295.1

84. Nitrate transport via diffusion (extracellular to periplasm)
   Nitrate [extracellular space] ⇌ Nitrate [periplasm]
   Genes: WP_007875295.1

85. Nitric oxide transport via diffusion (extracellular to periplasm)
   Nitric oxide [extracellular space] ⇌ Nitric oxide [periplasm]

86. Oxygen transport via diffusion (extracellular to periplasm)
   O2 [extracellular space] ⇌ O2 [periplasm]
   Genes: none (spontaneous)

87. Oxaloacetate transport via diffusion extracellular to periplasm, EC 5.3.2.2
   Oxaloacetate [extracellular space] ⇌ Oxaloacetate [periplasm]

88. Octanoate transport via diffusion (extracellular to periplasm)
   Octanoate (n-C8:0) [extracellular space] ⇌ Octanoate (n-C8:0) [periplasm]

89. Ornithine transport via diffusion (extracellular to periplasm)
   Ornithine [extracellular space] ⇌ Ornithine [periplasm]

90. Orotate transport via diffusion (extracellular to periplasm)
   Orotate [extracellular space] ⇌ Orotate [periplasm]

91. Phenethylacetaldehyde transport via diffusion (extracellular to periplasm)
   Phenylacetaldehyde [extracellular space] ⇌ Phenylacetaldehyde [periplasm]

92. Phenethylamine transport via diffusion (extracellular to periplasm)
   Phenethylamine [extracellular space] ⇌ Phenethylamine [periplasm]

93. Phosphate transport via diffusion (extracellular to periplasm)
   Phosphate [extracellular space] ⇌ Phosphate [periplasm]
   Genes: WP_007875295.1

94. Propionate transport via diffusion
   Propionate (n-C3:0) [extracellular space] ⇌ Propionate (n-C3:0) [periplasm]
   Genes: WP_007875295.1

95. L-Prolinylglycine transport via diffusion (extracellular to periplasm)
   L-Prolinylglycine [extracellular space] ⇌ L-Prolinylglycine [periplasm]

96. L-proline transport via diffusion (extracellular to periplasm)
   L-Proline [extracellular space] ⇌ L-Proline [periplasm]

97. Psicoselysine transporter via diffusion (extracellular)
   Psicoselysine [extracellular space] ⇌ Psicoselysine [periplasm]

98. Pyruvate transport via diffusion (extracellular to periplasm)
   Pyruvate [extracellular space] ⇌ Pyruvate [periplasm]
   Genes: WP_007875295.1

99. Ribose transport via diffusion (extracellular to periplasm)
   D-Ribose [extracellular space] ⇌ D-Ribose [periplasm]

100. Salmochelin SX via diffusion extracellular to periplasm
   Salmochelin-SX [extracellular space] ⇌ Salmochelin-SX [periplasm]

101. Selenate transport via diffusion (extracellular to periplasm)
   Selenate [extracellular space] ⇌ Selenate [periplasm]

102. L-serine transport via diffusion (extracellular to periplasm)
   L-Serine [extracellular space] ⇌ L-Serine [periplasm]

103. Shikimate transport via diffusion (extracellular to periplasm)
   Shikimate [extracellular space] ⇌ Shikimate [periplasm]

104. Selenite transport via diffusion (extracellular to periplasm)
   Selenite [extracellular space] ⇌ Selenite [periplasm]

105. Sulfite transport via diffusion (extracellular to periplasm)
   Sulfite [extracellular space] ⇌ Sulfite [periplasm]
   Genes: WP_007875295.1

106. Sulfate transport via diffusion (extracellular to periplasm)
   Sulfate [extracellular space] ⇌ Sulfate [periplasm]
   Genes: WP_007875295.1

107. Spermidine transport via diffusion (extracellular to periplasm)
   Spermidine [extracellular space] ⇌ Spermidine [periplasm]

108. Sucrose transport transport via diffusion (extracellular to periplasm)
   Sucrose [extracellular space] ⇌ Sucrose [periplasm]

109. Sulfoaceate transport via diffusion (extracellular to periplasm)
   Sulfoacetate [extracellular space] ⇌ Sulfoacetate [periplasm]
   Genes: WP_007875295.1

110. D-tartrate transport via diffusion (extracellular to periplasm)
   D-tartrate [extracellular space] ⇌ D-tartrate [periplasm]

111. Taurine transport via diffusion (extracellular to periplasm)
   Taurine [extracellular space] ⇌ Taurine [periplasm]
   Genes: WP_007875295.1

112. Thiocyanate transport via diffusion (extracellular to periplasm)
   Thiocyanate [extracellular space] ⇌ Thiocyanate [periplasm]

113. Thiamine transport via diffusion (extracellular to periplasm)
   Thiamin [extracellular space] ⇌ Thiamin [periplasm]

114. Trehalose transport via diffusion (extracellular to periplasm)
   Trehalose [extracellular space] ⇌ Trehalose [periplasm]

115. Thiosulfate transport via diffusion (extracellular to periplasm)
   Thiosulfate [extracellular space] ⇌ Thiosulfate [periplasm]
   Genes: WP_007875295.1

116. Tetracycline transport via diffusion (extracellular to periplasm)
   Tetracycline [extracellular space] ⇌ Tetracycline [periplasm]

117. Uracil transport via diffusion (extracellular to periplasm)
   Uracil [extracellular space] ⇌ Uracil [periplasm]

118. L-valine transport via diffusion (extracellular to periplasm)
   L-Valine [extracellular space] ⇌ L-Valine [periplasm]
   Genes: WP_007875295.1

119. L-xylulose transport via diffusion (extracellular to periplasm)
   L-Xylulose [extracellular space] ⇌ L-Xylulose [periplasm]

120. D-xylose transport via diffusion (extracellular to periplasm)
   D-Xylose [extracellular space] ⇌ D-Xylose [periplasm]

121. Zinc (Zn+2) transport via diffusion (extracellular to periplasm)
   Zinc [extracellular space] ⇌ Zinc [periplasm]
   Genes: WP_007875295.1